One subsystem of SYNPD (opencobra/COBRA.papers), a genome-scale metabolic model of Homo sapiens: 5 reactions and 2 genes.

1. Apocarboxylase Formation, Mitochondrial
   Apocarboxlase (No Lys Residue) + L-Lysine => Water + Proton + Apoc-Lysine  (mitochondrion)
   Note: IT faked reaction to balance reaction in human biotin metabolism

2. Holocarboxylase Synthestase (Biotin Protein Ligase), Mitochondrial, EC 3.5.1.12
   Apoc-Lysine + Biotinyl-5-Adenosine-5'-Monophosphate => Proton + Adenosine Monophosphate + Holocarboxylase (Biotin Covalent Bound To Lys Residue Of Apoc)  (mitochondrion)
   Genes: HLCS
   Note: IT for human biotin metabolism

3. Proteolysis of ApoC-Lys-Biotin, Mitochondrial
   Water + Holocarboxylase (Biotin Covalent Bound To Lys Residue Of Apoc) => Apocarboxlase (No Lys Residue) + Biocytin  (mitochondrion)

4. Biotinidase (Biotin), Mitochondrial, EC 3.5.1.12
   Water + Biocytin => L-Lysine + Biotin  (mitochondrion)
   Genes: BTD
   Evidence: PMID 12459313, 15059618
   Note: Also acts on biotin esters IT

5. Biotin-[Acetyl Coenzyme A-Carboxylase] Ligase, Mitochondrial, EC 6.3.4.15
   Proton + Adenosine Triphosphate + Biotin => Diphosphate + Biotinyl-5-Adenosine-5'-Monophosphate  (mitochondrion)
   Genes: HLCS
   Evidence: PMID 12459313, 7842009

Subsystem: Biotin metabolism